pentose phosphate pathway in Arabidopsis thaliana
Subsystem of Arnold2014_WT_cold_Loopless_tpt1 (HAHerrmann/FluxSamplingCol0Fum2), a genome-scale metabolic model of Arabidopsis thaliana. It holds 5 reactions and 15 genes.

1. G6P dehydrogenase, EC 1.1.1.49
   NADP+ + Glucose 6-phosphate => H+, proton + NADPH + Glucono-delta-lactone-6-phosphate  (chloroplast)
   Genes: G6PD2 or G6PD3 or G6PD5 or G6PD1 or G6PD4 Closed in the default model.

2. 6-Phosphogluconolactonase, EC 3.1.1.31
   H2O, water + Glucono-delta-lactone-6-phosphate => 6-Phospho-D-gluconate + H+, proton  (chloroplast)
   Genes: PGL1 or PGL2 or PGL5 or PGL4 or EMB2024 Closed in the default model.

3. 6PG dehydrogenase, EC 1.1.1.44
   NAD+ + 6-Phospho-D-gluconate => Ribulose 5-phosphate + NADH + CO2, carbon dioxide  (chloroplast)
   Genes: AT3G02360 or AT1G64190 or AT5G41670 Closed in the default model.

4. 6PG dehydrogenase, EC 1.1.1.44
   6-Phospho-D-gluconate + NADP+ => Ribulose 5-phosphate + CO2, carbon dioxide + NADPH  (chloroplast)
   Genes: AT3G02360 or AT1G64190 or AT5G41670 Closed in the default model.

5. Transaldolase, EC 2.2.1.2
   Glyceraldehyde 3-phosphate + Sedoheptulose 7-phosphate => Fructose 6-phosphate + Erythrose 4-phosphate  (chloroplast)
   Genes: TRA2 or AT1G12230 Closed in the default model.

Genes: G6PD2, G6PD3, G6PD5, G6PD1, G6PD4, PGL1, PGL2, PGL5, PGL4, EMB2024, AT3G02360, AT1G64190, AT5G41670, TRA2, AT1G12230